Path2Models BMID000000141489: Pantothenate and CoA biosynthesis
Organism: Paenibacillus mucilaginosus 3016
20 reactions and 18 genes.
The model assigns no subsystems; reactions are grouped by the KEGG pathway of their KEGG reaction, so a group may be only a fragment of its pathway. Arrows are two-way because the pipeline did not curate directions.

1. 5,6-Dihydrouracil amidohydrolase, EC 3.5.2.2
   H2O + 5,6-dihydrouracil <=> H(+) + N-carbamoyl-beta-alaninate  (intracellular)
   Genes: PM3016_2733
   KEGG R02269

2. pyruvate:pyruvate acetaldehydetransferase (decarboxylating), EC 2.2.1.6, 4.1.3.18
   H(+) + 2 pyruvate <=> CO(2) + 2-acetyllactate  (intracellular)
   Genes: PM3016_2718 or PM3016_642 or PM3016_643
   KEGG R00006, R00226

3. 2,3-Dihydroxy-3-methylbutanoate:NADP+ oxidoreductase (isomerizing), EC 1.1.1.86
   H(+) + 2-acetyllactate + NADPH <=> NADP(+) + 2,3-dihydroxy-3-methylbutanoate  (intracellular)
   Genes: PM3016_644
   KEGG R03051, R04439

4. 2,3-Dihydroxy-3-methylbutanoate hydro-lyase, EC 4.2.1.9
   2,3-dihydroxy-3-methylbutanoate <=> H2O + 3-methyl-2-oxobutanoate  (intracellular)
   Genes: PM3016_6392
   KEGG R01209, R04441

5. L-Valine:2-oxoglutarate aminotransferase, EC 2.6.1.42, 2.6.1.6
   3-methyl-2-oxobutanoate + L-glutamate <=> L-valine zwitterion + 2-oxoglutarate  (intracellular)
   Genes: PM3016_2754 or PM3016_5007
   KEGG R01214

6. 5,10-Methylenetetrahydrofolate:3-methyl-2-oxobutanoate hydroxymethyltransferase, EC 2.1.2.11
   (6R)-5,10-methylenetetrahydrofolate + H2O + 3-methyl-2-oxobutanoate <=> (6S)-5,6,7,8-tetrahydrofolate + 2-dehydropantoate  (intracellular)
   Genes: PM3016_3063
   KEGG R01226

7. (R)-Pantoate:NADP+ 2-oxidoreductase, EC 1.1.1.169
   H(+) + NADPH + 2-dehydropantoate <=> NADP(+) + (R)-pantoate  (intracellular)
   Genes: PM3016_5528
   KEGG R02472

8. (R)-Pantoate:beta-alanine ligase (AMP-forming), EC 6.3.2.1
   H(+) + diphosphate(3-) + AMP + (R)-pantothenate <=> beta-alanine zwitterion + ATP + (R)-pantoate  (intracellular)
   Genes: PM3016_3064
   KEGG R02473

9. L-aspartate 1-carboxy-lyase (beta-alanine-forming), EC 4.1.1.11, 4.1.1.15
   H(+) + L-aspartate(1-) <=> CO(2) + beta-alanine zwitterion  (intracellular)
   Genes: PM3016_3065
   KEGG R00489

10. Pantothenate amidohydrolase, EC 3.5.1.22
   H2O + (R)-pantothenate <=> beta-alanine zwitterion + (R)-pantoate  (intracellular)
   Genes: PM3016_3064
   KEGG R02474

11. N-[(R)-4'-Phosphopantothenoyl]-L-cysteine carboxy-lyase, EC 4.1.1.36
   H(+) + N-[(R)-4-phosphonatopantothenoyl]-L-cysteinate <=> CO(2) + D-pantetheine 4'-phosphate  (intracellular)
   Genes: PM3016_5248
   KEGG R03269

12. ATP:pantothenate 4'-phosphotransferase, EC 2.7.1.33, 2.7.1.34
   H(+) + D-pantetheine 4'-phosphate + ADP <=> pantetheine + ATP  (intracellular)
   Genes: PM3016_7117
   KEGG R02971

13. ATP:pantetheine-4'-phosphate adenylyltransferase, EC 2.7.7.3
   H(+) + ATP + D-pantetheine 4'-phosphate <=> diphosphate(3-) + 3'-dephospho-CoA(2-)  (intracellular)
   Genes: PM3016_5210
   KEGG R03035

14. ATP:dephospho-CoA 3'-phosphotransferase, EC 2.7.1.24
   H(+) + CoA + ADP <=> ATP + 3'-dephospho-CoA(2-)  (intracellular)
   Genes: PM3016_1623
   KEGG R00130

15. Dephospho-CoA nucleotidohydrolase, EC 3.6.1.9
   H2O + 3'-dephospho-CoA(2-) <=> 2 H(+) + AMP + D-pantetheine 4'-phosphate  (intracellular)
   Genes: PM3016_5210
   KEGG R03036

16. (R)-4'-Phosphopantothenate:L-cysteine ligase, EC 6.3.2.5
   H(+) + diphosphate(3-) + AMP + N-[(R)-4-phosphonatopantothenoyl]-L-cysteinate <=> ATP + (R)-4'-phosphopantothenate + L-cysteine zwitterion  (intracellular)
   Genes: PM3016_5248
   KEGG R04230

17. (R)-4'-Phosphopantothenate:L-cysteine ligase, EC 6.3.2.5
   (R)-4'-phosphopantothenate + L-cysteine zwitterion + CTP(3-) <=> H(+) + diphosphate(3-) + CMP + N-[(R)-4-phosphonatopantothenoyl]-L-cysteinate  (intracellular)
   Genes: PM3016_5248
   KEGG R04231

18. ATP:pantothenate 4'-phosphotransferase, EC 2.7.1.33
   H(+) + N-[(R)-4-phosphonatopantothenoyl]-L-cysteinate + ADP <=> ATP + N-[(R)-pantothenoyl]-L-cysteinate  (intracellular)
   Genes: PM3016_7117
   KEGG R04391

19. ATP:pantothenate 4'-phosphotransferase, EC 2.7.1.33
   H(+) + (R)-4'-phosphopantothenate + ADP <=> ATP + (R)-pantothenate  (intracellular)
   Genes: PM3016_7117
   KEGG R03018

20. CoA:apo-[acyl-carrier-protein] pantetheinephosphotransferase, EC 2.7.8.-, 2.7.8.7
   CoA + apo-[acyl-carrier protein] <=> adenosine 3',5'-bisphosphate + holo-[acyl-carrier protein]  (intracellular)
   Genes: PM3016_466 or PM3016_3489
   KEGG R01625

Genes: PM3016_2733, PM3016_2754, PM3016_5007, PM3016_6392, PM3016_2718, PM3016_642, PM3016_643, PM3016_3064, PM3016_3065, PM3016_1623, PM3016_466, PM3016_3489, PM3016_7117, PM3016_5248, PM3016_5528, PM3016_3063, PM3016_644, PM3016_5210